A KEGG organism pathway
Organism: Pyrobaculum oguniense (Prokaryotes > Archaea > Thermoproteota > Pyrobaculum)
Projected from a reference pathway through KEGG orthologs, so not all of it need apply to this organism.

Reaction sequence 1
Step 1: Pyruvate => (S)-2-Acetolactate. (S)-2-Acetolactate + CO2 <=> 2 Pyruvate (R00226, EC 2.2.1.6). Catalysed by acetolactate synthase I/II/III large subunit: Pogu_0410, Pogu_2595; acetolactate synthase II small subunit: Pogu_0411.
Step 2: (S)-2-Acetolactate <=> 3-Hydroxy-3-methyl-2-oxobutanoic acid (R05071, EC 1.1.1.86). Catalysed by ketol-acid reductoisomerase: Pogu_0412.
Step 3: 3-Hydroxy-3-methyl-2-oxobutanoic acid => (R)-2,3-Dihydroxy-3-methylbutanoate. (R)-2,3-Dihydroxy-3-methylbutanoate + NADP+ <=> 3-Hydroxy-3-methyl-2-oxobutanoic acid + NADPH + H+ (R04440, EC 1.1.1.86). Catalysed by ketol-acid reductoisomerase: Pogu_0412.
Alternative to steps 2-3: (S)-2-Acetolactate => (R)-2,3-Dihydroxy-3-methylbutanoate. (R)-2,3-Dihydroxy-3-methylbutanoate + NADP+ <=> (S)-2-Acetolactate + NADPH + H+ (R04439, EC 1.1.1.86). Catalysed by ketol-acid reductoisomerase: Pogu_0412.
Step 4: (R)-2,3-Dihydroxy-3-methylbutanoate => 3-Methyl-2-oxobutanoic acid. (R)-2,3-Dihydroxy-3-methylbutanoate <=> 3-Methyl-2-oxobutanoic acid + H2O (R04441, EC 4.2.1.9). Catalysed by dihydroxy-acid dehydratase: Pogu_2593.
Step 5: 3-Methyl-2-oxobutanoic acid <=> L-Valine. L-Valine + 2-Oxoglutarate <=> 3-Methyl-2-oxobutanoic acid + L-Glutamate (R01214, EC 2.6.1.42). Catalysed by branched-chain amino acid aminotransferase: Pogu_0413.
Step 6: New starting compound: 2-Oxobutanoate => (S)-2-Aceto-2-hydroxybutanoate. Pyruvate + 2-Oxobutanoate <=> (S)-2-Aceto-2-hydroxybutanoate + CO2 (R08648, EC 2.2.1.6). Catalysed by acetolactate synthase I/II/III large subunit: Pogu_0410, Pogu_2595; acetolactate synthase II small subunit: Pogu_0411.
Step 7: (S)-2-Aceto-2-hydroxybutanoate <=> (R)-3-Hydroxy-3-methyl-2-oxopentanoate (R05069, EC 1.1.1.86). Catalysed by ketol-acid reductoisomerase: Pogu_0412.
Step 8: (R)-3-Hydroxy-3-methyl-2-oxopentanoate => (R)-2,3-Dihydroxy-3-methylpentanoate. (R)-2,3-Dihydroxy-3-methylpentanoate + NADP+ <=> (R)-3-Hydroxy-3-methyl-2-oxopentanoate + NADPH + H+ (R05068, EC 1.1.1.86). Catalysed by ketol-acid reductoisomerase: Pogu_0412.
Step 9: (R)-2,3-Dihydroxy-3-methylpentanoate => (S)-3-Methyl-2-oxopentanoic acid. (R)-2,3-Dihydroxy-3-methylpentanoate <=> (S)-3-Methyl-2-oxopentanoic acid + H2O (R05070, EC 4.2.1.9). Catalysed by dihydroxy-acid dehydratase: Pogu_2593.
Step 10: (S)-3-Methyl-2-oxopentanoic acid <=> L-Isoleucine. L-Isoleucine + 2-Oxoglutarate <=> (S)-3-Methyl-2-oxopentanoic acid + L-Glutamate (R02199, EC 2.6.1.42). Catalysed by branched-chain amino acid aminotransferase: Pogu_0413.

Reaction sequence 2
Step 1: Glycerone phosphate <=> D-Glyceraldehyde 3-phosphate. D-Glyceraldehyde 3-phosphate <=> Glycerone phosphate (R01015, EC 5.3.1.1). Catalysed by triosephosphate isomerase (TIM): Pogu_1730.
Step 2: D-Glyceraldehyde 3-phosphate <=> 3-Phospho-D-glyceroyl phosphate. D-Glyceraldehyde 3-phosphate + Orthophosphate + NAD+ <=> 3-Phospho-D-glyceroyl phosphate + NADH + H+ (R01061, EC 1.2.1.59). Catalysed by glyceraldehyde-3-phosphate dehydrogenase (NAD(P)+) (phosphorylating): Pogu_1600. Alternatively: D-Glyceraldehyde 3-phosphate + Orthophosphate + NADP+ <=> 3-Phospho-D-glyceroyl phosphate + NADPH + H+ (R01063, EC 1.2.1.59). Catalysed by glyceraldehyde-3-phosphate dehydrogenase (NAD(P)+) (phosphorylating): Pogu_1600.
Step 3: 3-Phospho-D-glyceroyl phosphate <=> 3-Phospho-D-glycerate. ATP + 3-Phospho-D-glycerate <=> ADP + 3-Phospho-D-glyceroyl phosphate (R01512, EC 2.7.2.3). Catalysed by phosphoglycerate kinase: Pogu_1599.
Alternative to steps 2-3: D-Glyceraldehyde 3-phosphate => 3-Phospho-D-glycerate. D-Glyceraldehyde 3-phosphate + H2O + 2 Oxidized ferredoxin <=> 3-Phospho-D-glycerate + 2 H+ + 2 Reduced ferredoxin (R07159, EC 1.2.7.6). Catalysed by glyceraldehyde-3-phosphate dehydrogenase (ferredoxin): Pogu_2290.
Step 4: 3-Phospho-D-glycerate <=> 2-Phospho-D-glycerate. 2-Phospho-D-glycerate <=> 3-Phospho-D-glycerate (R01518, EC 5.4.2.12). Catalysed by 2,3-bisphosphoglycerate-independent phosphoglycerate mutase: Pogu_0674.
Step 5: 2-Phospho-D-glycerate <=> Phosphoenolpyruvate. 2-Phospho-D-glycerate <=> Phosphoenolpyruvate + H2O (R00658, EC 4.2.1.11). Catalysed by enolase 1/2/3: Pogu_2434.
Step 6: Phosphoenolpyruvate => Pyruvate. ATP + Pyruvate <=> ADP + Phosphoenolpyruvate (R00200, EC 2.7.1.40). Catalysed by pyruvate kinase: Pogu_2427.

Reaction sequence 3
Step 1: Phosphoenolpyruvate + D-Erythrose 4-phosphate => 2-Dehydro-3-deoxy-D-arabino-heptonate 7-phosphate. Phosphoenolpyruvate + D-Erythrose 4-phosphate + H2O <=> 2-Dehydro-3-deoxy-D-arabino-heptonate 7-phosphate + Orthophosphate (R01826, EC 2.5.1.54). Catalysed by 3-deoxy-7-phosphoheptulonate synthase: Pogu_2780.
Step 2: 2-Dehydro-3-deoxy-D-arabino-heptonate 7-phosphate => 3-Dehydroquinate. 2-Dehydro-3-deoxy-D-arabino-heptonate 7-phosphate <=> 3-Dehydroquinate + Orthophosphate (R03083, EC 4.2.3.4). Catalysed by 3-dehydroquinate synthase: Pogu_2776.
Step 3: 3-Dehydroquinate => 3-Dehydroshikimate. 3-Dehydroquinate <=> 3-Dehydroshikimate + H2O (R03084, EC 4.2.1.10). Catalysed by 3-dehydroquinate dehydratase I: Pogu_0086.
Step 4: 3-Dehydroshikimate => Shikimate. Shikimate + NADP+ <=> 3-Dehydroshikimate + NADPH + H+ (R02413, EC 1.1.1.25). Catalysed by shikimate dehydrogenase: Pogu_2769.
Step 5: Shikimate => Shikimate 3-phosphate. ATP + Shikimate <=> ADP + Shikimate 3-phosphate (R02412, EC 2.7.1.71). Catalysed by shikimate kinase: Pogu_0082.
Step 6: Shikimate 3-phosphate => 5-O-(1-Carboxyvinyl)-3-phosphoshikimate. Phosphoenolpyruvate + Shikimate 3-phosphate <=> Orthophosphate + 5-O-(1-Carboxyvinyl)-3-phosphoshikimate (R03460, EC 2.5.1.19). Catalysed by 3-phosphoshikimate 1-carboxyvinyltransferase: Pogu_2775.
Step 7: 5-O-(1-Carboxyvinyl)-3-phosphoshikimate => Chorismate. 5-O-(1-Carboxyvinyl)-3-phosphoshikimate <=> Chorismate + Orthophosphate (R01714, EC 4.2.3.5). Catalysed by chorismate synthase: Pogu_2768.

Reaction sequence 4
Step 1: Chorismate => Anthranilate. Chorismate + Ammonia <=> Anthranilate + Pyruvate + H2O (R00985, EC 4.1.3.27). Catalysed by anthranilate synthase component I: Pogu_0776, Pogu_1489; anthranilate synthase component II: Pogu_0775. Alternatively: Chorismate + L-Glutamine <=> Anthranilate + Pyruvate + L-Glutamate (R00986, EC 4.1.3.27). Catalysed by anthranilate synthase component I: Pogu_0776, Pogu_1489; anthranilate synthase component II: Pogu_0775.
Step 2: Anthranilate => N-(5-Phospho-D-ribosyl)anthranilate. N-(5-Phospho-D-ribosyl)anthranilate + Diphosphate <=> Anthranilate + 5-Phospho-alpha-D-ribose 1-diphosphate (R01073, EC 2.4.2.18). Catalysed by anthranilate phosphoribosyltransferase: Pogu_0777.
Step 3: N-(5-Phospho-D-ribosyl)anthranilate <=> 1-(2-Carboxyphenylamino)-1-deoxy-D-ribulose 5-phosphate (R03509, EC 5.3.1.24). Catalysed by phosphoribosylanthranilate isomerase: Pogu_0781; indole-3-glycerol phosphate synthase / phosphoribosylanthranilate isomerase: Pogu_2623.
Step 4: 1-(2-Carboxyphenylamino)-1-deoxy-D-ribulose 5-phosphate => Indoleglycerol phosphate. 1-(2-Carboxyphenylamino)-1-deoxy-D-ribulose 5-phosphate <=> Indoleglycerol phosphate + CO2 + H2O (R03508, EC 4.1.1.48). Catalysed by indole-3-glycerol phosphate synthase / phosphoribosylanthranilate isomerase: Pogu_2623.
Step 5: Indoleglycerol phosphate => L-Tryptophan. L-Serine + Indoleglycerol phosphate <=> L-Tryptophan + D-Glyceraldehyde 3-phosphate + H2O (R02722, EC 4.2.1.20). Catalysed by tryptophan synthase alpha chain: Pogu_0774; tryptophan synthase beta chain: Pogu_0778.

Reaction sequence 5
Step 1: L-Aspartate => 4-Phospho-L-aspartate. ATP + L-Aspartate <=> ADP + 4-Phospho-L-aspartate (R00480, EC 2.7.2.4). Catalysed by aspartate kinase: Pogu_1395.
Step 2: 4-Phospho-L-aspartate => L-Aspartate 4-semialdehyde. L-Aspartate 4-semialdehyde + Orthophosphate + NADP+ <=> 4-Phospho-L-aspartate + NADPH + H+ (R02291, EC 1.2.1.11). Catalysed by aspartate-semialdehyde dehydrogenase: Pogu_1396.
Step 3: L-Aspartate 4-semialdehyde => L-Homoserine. L-Homoserine + NAD+ <=> L-Aspartate 4-semialdehyde + NADH + H+ (R01773, EC 1.1.1.3). Catalysed by homoserine dehydrogenase: Pogu_1405. Alternatively: L-Homoserine + NADP+ <=> L-Aspartate 4-semialdehyde + NADPH + H+ (R01775, EC 1.1.1.3). Catalysed by homoserine dehydrogenase: Pogu_1405.
Step 4: L-Homoserine => O-Phospho-L-homoserine. ATP + L-Homoserine <=> ADP + O-Phospho-L-homoserine (R01771, EC 2.7.1.39). Catalysed by homoserine kinase: Pogu_1199.
Step 5: O-Phospho-L-homoserine => L-Threonine. O-Phospho-L-homoserine + H2O <=> L-Threonine + Orthophosphate (R01466, EC 4.2.3.1). Catalysed by threonine synthase: Pogu_1394.

Reaction sequence 6
Step 1: L-2-Aminoadipate => LysW-gamma-L-alpha-aminoadipate. L-2-Aminoadipate + alpha-Aminoadipate carrier protein LysW + ATP <=> LysW-gamma-L-alpha-aminoadipate + ADP + Orthophosphate (R09775, EC 6.3.2.43). Catalysed by [lysine-biosynthesis-protein LysW]---L-2-aminoadipate ligase: Pogu_2164.
Step 2: LysW-gamma-L-alpha-aminoadipate => LysW-gamma-L-alpha-aminoadipyl 6-phosphate. LysW-gamma-L-alpha-aminoadipate + ATP <=> LysW-gamma-L-alpha-aminoadipyl 6-phosphate + ADP (R09776, EC 2.7.2.17). Catalysed by [amino group carrier protein]-L-2-aminoadipate/L-glutamate 6-kinase: Pogu_1379.
Step 3: LysW-gamma-L-alpha-aminoadipyl 6-phosphate => LysW-gamma-L-alpha-aminoadipate 6-semialdehyde. LysW-gamma-L-alpha-aminoadipyl 6-phosphate + NADPH + H+ <=> LysW-gamma-L-alpha-aminoadipate 6-semialdehyde + NADP+ + Orthophosphate (R09777, EC 1.2.1.103). Catalysed by [amino group carrier protein]-6-phospho-L-2-aminoadipate/5-phospho-L-glutamate reductase: Pogu_1380.
Step 4: LysW-gamma-L-alpha-aminoadipate 6-semialdehyde => LysW-gamma-L-lysine. LysW-gamma-L-alpha-aminoadipate 6-semialdehyde + L-Glutamate <=> LysW-gamma-L-lysine + 2-Oxoglutarate (R09778, EC 2.6.1.118). Catalysed by [amino-group carrier protein]-gamma-(L-lysyl/L-ornithyl)-L-glutamate aminotransferase: Pogu_0801.
Step 5: LysW-gamma-L-lysine => L-Lysine. LysW-gamma-L-lysine + H2O <=> L-Lysine + alpha-Aminoadipate carrier protein LysW (R09779, EC 3.5.1.130). Catalysed by [amino group carrier protein]-lysine/ornithine hydrolase: Pogu_1471.

Reaction sequence 7
Step 1: Oxaloacetate + Acetyl-CoA => Citrate. Citrate + CoA <=> Acetyl-CoA + H2O + Oxaloacetate (R00351, EC 2.3.3.1, 2.3.3.5). Catalysed by citrate synthase: Pogu_1250, Pogu_2629.
Step 2: Citrate => Isocitrate. Citrate <=> cis-Aconitate + H2O (R01325, EC 4.2.1.3). Catalysed by aconitate hydratase: Pogu_1732. Then: Isocitrate <=> cis-Aconitate + H2O (R01900, EC 4.2.1.3). Catalysed by aconitate hydratase: Pogu_1732. Alternatively: Citrate <=> Isocitrate (R01324, EC 4.2.1.3). Catalysed by aconitate hydratase: Pogu_1732.
Step 3: Isocitrate => 2-Oxoglutarate. Isocitrate + NADP+ <=> Oxalosuccinate + NADPH + H+ (R01899, EC 1.1.1.42). Catalysed by isocitrate dehydrogenase: Pogu_0288. Then: Oxalosuccinate <=> 2-Oxoglutarate + CO2 (R00268, EC 1.1.1.42). Catalysed by isocitrate dehydrogenase: Pogu_0288. Alternatively: Isocitrate + NADP+ <=> 2-Oxoglutarate + CO2 + NADPH + H+ (R00267, EC 1.1.1.42). Catalysed by isocitrate dehydrogenase: Pogu_0288.

Reaction sequence 8
Step 1: D-Fructose 6-phosphate <=> D-arabino-Hex-3-ulose 6-phosphate. D-arabino-Hex-3-ulose 6-phosphate <=> D-Fructose 6-phosphate (R05339, EC 5.3.1.27). Catalysed by 6-phospho-3-hexuloisomerase: Pogu_1737.
Step 2: D-arabino-Hex-3-ulose 6-phosphate <=> D-Ribulose 5-phosphate. D-Ribulose 5-phosphate + Formaldehyde <=> D-arabino-Hex-3-ulose 6-phosphate (R05338, EC 4.1.2.43). Catalysed by 3-hexulose-6-phosphate synthase: Pogu_0300.
Step 3: D-Ribulose 5-phosphate <=> D-Ribose 5-phosphate. D-Ribose 5-phosphate <=> D-Ribulose 5-phosphate (R01056, EC 5.3.1.6). Catalysed by ribose 5-phosphate isomerase A: Pogu_2292.

Reaction sequence 9
Step 1: Carbamoyl phosphate + L-Ornithine => L-Citrulline. Carbamoyl phosphate + L-Ornithine <=> Orthophosphate + L-Citrulline (R01398, EC 2.1.3.3). Catalysed by ornithine carbamoyltransferase: Pogu_0066.
Step 2: L-Citrulline + L-Aspartate => N-(L-Arginino)succinate. ATP + L-Citrulline + L-Aspartate <=> AMP + Diphosphate + N-(L-Arginino)succinate (R01954, EC 6.3.4.5). Catalysed by argininosuccinate synthase: Pogu_1374.
Step 3: N-(L-Arginino)succinate => L-Arginine + Fumarate. N-(L-Arginino)succinate <=> Fumarate + L-Arginine (R01086, EC 4.3.2.1). Catalysed by argininosuccinate lyase: Pogu_1372.

Reaction sequence 10 (genes listed for only part of it)
Step 1: 5-Phospho-alpha-D-ribose 1-diphosphate => 1-(5-Phospho-D-ribosyl)-ATP. 1-(5-Phospho-D-ribosyl)-ATP + Diphosphate <=> ATP + 5-Phospho-alpha-D-ribose 1-diphosphate (R01071, EC 2.4.2.17). Catalysed by ATP phosphoribosyltransferase: Pogu_2324.
Step 2: 1-(5-Phospho-D-ribosyl)-ATP => Phosphoribosyl-AMP. 1-(5-Phospho-D-ribosyl)-ATP + H2O <=> Phosphoribosyl-AMP + Diphosphate (R04035, EC 3.6.1.31). Catalysed by phosphoribosyl-ATP pyrophosphohydrolase: Pogu_2318.
Step 3: Phosphoribosyl-AMP => 5-(5-Phospho-D-ribosylaminoformimino)-1-(5-phosphoribosyl)-imidazole-4-carboxamide. Phosphoribosyl-AMP + H2O <=> 5-(5-Phospho-D-ribosylaminoformimino)-1-(5-phosphoribosyl)-imidazole-4-carboxamide (R04037, EC 3.5.4.19). Catalysed by phosphoribosyl-AMP cyclohydrolase: Pogu_2326.
Step 4: 5-(5-Phospho-D-ribosylaminoformimino)-1-(5-phosphoribosyl)-imidazole-4-carboxamide <=> N-(5'-Phospho-D-1'-ribulosylformimino)-5-amino-1-(5''-phospho-D-ribosyl)-4-imidazolecarboxamide (R04640, EC 5.3.1.16). Catalysed by phosphoribosylformimino-5-aminoimidazole carboxamide ribotide isomerase: Pogu_2313.
Step 5: N-(5'-Phospho-D-1'-ribulosylformimino)-5-amino-1-(5''-phospho-D-ribosyl)-4-imidazolecarboxamide => D-erythro-1-(Imidazol-4-yl)glycerol 3-phosphate. N-(5'-Phospho-D-1'-ribulosylformimino)-5-amino-1-(5''-phospho-D-ribosyl)-4-imidazolecarboxamide + L-Glutamine <=> D-erythro-1-(Imidazol-4-yl)glycerol 3-phosphate + 1-(5'-Phosphoribosyl)-5-amino-4-imidazolecarboxamide + L-Glutamate (R04558, EC 4.3.2.10). Catalysed by imidazole glycerol-phosphate synthase subunit HisF: Pogu_2316; imidazole glycerol-phosphate synthase subunit HisH: Pogu_2327.
Step 6: D-erythro-1-(Imidazol-4-yl)glycerol 3-phosphate => 3-(Imidazol-4-yl)-2-oxopropyl phosphate. D-erythro-1-(Imidazol-4-yl)glycerol 3-phosphate <=> 3-(Imidazol-4-yl)-2-oxopropyl phosphate + H2O (R03457, EC 4.2.1.19). Catalysed by imidazoleglycerol-phosphate dehydratase: Pogu_2314.
Step 7: 3-(Imidazol-4-yl)-2-oxopropyl phosphate => L-Histidinol phosphate. L-Histidinol phosphate + 2-Oxoglutarate <=> 3-(Imidazol-4-yl)-2-oxopropyl phosphate + L-Glutamate (R03243, EC 2.6.1.9). Catalysed by histidinol-phosphate aminotransferase: Pogu_2325, Pogu_2365.
Step 8: L-Histidinol phosphate => L-Histidinol. Reaction R03013. No gene is listed for this step.
Step 9: L-Histidinol => L-Histidinal. L-Histidinol + NAD+ <=> L-Histidinal + NADH + H+ (R03012, EC 1.1.1.23). Catalysed by histidinol dehydrogenase: Pogu_2317.
Step 10: L-Histidinal => L-Histidine. L-Histidinal + H2O + NAD+ <=> L-Histidine + NADH + H+ (R01163, EC 1.1.1.23). Catalysed by histidinol dehydrogenase: Pogu_2317.

Reaction sequence 11 (genes listed for only part of it)
Step 1: L-Aspartate => 4-Phospho-L-aspartate. Reaction R00480 (Pogu_1395), as in step 1 of reaction sequence 5.
Step 2: 4-Phospho-L-aspartate => L-Aspartate 4-semialdehyde. Reaction R02291 (Pogu_1396), as in step 2 of reaction sequence 5.
Step 3: L-Aspartate 4-semialdehyde => L-Homoserine. Reaction R01773 (Pogu_1405), as in step 3 of reaction sequence 5. Alternatively: Reaction R01775 (Pogu_1405), as in step 3 of reaction sequence 5.
Step 4: L-Homoserine => O-Succinyl-L-homoserine. Reaction R01777. No gene is listed for this step.
Step 5: O-Succinyl-L-homoserine => L-Cystathionine. O-Succinyl-L-homoserine + L-Cysteine <=> L-Cystathionine + Succinate (R03260, EC 2.5.1.48). Catalysed by cystathionine gamma-synthase: Pogu_0721.
Step 6: From the product of step 3: L-Homoserine => O-Phospho-L-homoserine. Reaction R01771 (Pogu_1199), as in step 4 of reaction sequence 5.
Step 7: O-Phospho-L-homoserine => L-Cystathionine. Reaction R13363. No gene is listed for this step.
Step 8: L-Cystathionine => L-Homocysteine. Reaction R01286. No gene is listed for this step.
Step 9: L-Homocysteine => L-Methionine. 5-Methyltetrahydropteroyltri-L-glutamate + L-Homocysteine <=> Tetrahydropteroyltri-L-glutamate + L-Methionine (R04405, EC 2.1.1.14). Catalysed by 5-methyltetrahydropteroyltriglutamate--homocysteine methyltransferase: Pogu_1206.

Reaction sequence 12 (genes listed for only part of it)
Step 1: L-Glutamate => LysW-L-glutamate. Reaction R10929. No gene is listed for this step.
Step 2: LysW-L-glutamate => LysW-L-glutamyl 5-phosphate. LysW-L-glutamate + ATP <=> LysW-L-glutamyl 5-phosphate + ADP (R10930, EC 2.7.2.19). Catalysed by [amino group carrier protein]-L-2-aminoadipate/L-glutamate 6-kinase: Pogu_1379.
Step 3: LysW-L-glutamyl 5-phosphate => LysW-L-glutamate 5-semialdehyde. LysW-L-glutamyl 5-phosphate + NADPH + H+ <=> LysW-L-glutamate 5-semialdehyde + NADP+ + Orthophosphate (R10931, EC 1.2.1.106). Catalysed by [amino group carrier protein]-6-phospho-L-2-aminoadipate/5-phospho-L-glutamate reductase: Pogu_1380.
Step 4: LysW-L-glutamate 5-semialdehyde => LysW-L-ornithine. LysW-L-glutamate 5-semialdehyde + L-Glutamate <=> LysW-L-ornithine + 2-Oxoglutarate (R10932, EC 2.6.1.-). Catalysed by [amino-group carrier protein]-gamma-(L-lysyl/L-ornithyl)-L-glutamate aminotransferase: Pogu_0801.
Step 5: LysW-L-ornithine => L-Ornithine. LysW-L-ornithine + H2O <=> L-Ornithine + alpha-Aminoadipate carrier protein LysW (R10933, EC 3.5.1.132). Catalysed by [amino group carrier protein]-lysine/ornithine hydrolase: Pogu_1471.

Reaction sequence 13 (genes listed for only part of it)
Step 1: D-Fructose 6-phosphate + D-Glyceraldehyde 3-phosphate <=> D-Erythrose 4-phosphate + D-Xylulose 5-phosphate (R01067, EC 2.2.1.1). Catalysed by transketolase: Pogu_2777, Pogu_2778.
Step 2: D-Erythrose 4-phosphate + D-Fructose 6-phosphate <=> Sedoheptulose 7-phosphate + D-Glyceraldehyde 3-phosphate. Reaction R08575. No gene is listed for this step.
Step 3: Sedoheptulose 7-phosphate + D-Glyceraldehyde 3-phosphate <=> D-Ribose 5-phosphate + D-Xylulose 5-phosphate (R01641, EC 2.2.1.1). Catalysed by transketolase: Pogu_2777, Pogu_2778.
Step 4: D-Xylulose 5-phosphate <=> D-Ribulose 5-phosphate. Reaction R01529. No gene is listed for this step.
Step 5: D-Ribulose 5-phosphate <=> D-Ribose 5-phosphate. Reaction R01056 (Pogu_2292), as in step 3 of reaction sequence 8.

Reaction sequence 14 (genes listed for only part of it)
Step 1: Pyruvate => (R)-2-Methylmalate. Reaction R07399. No gene is listed for this step.
Step 2: (R)-2-Methylmalate => 2-Methylmaleate. (R)-2-Methylmalate <=> 2-Methylmaleate + H2O (R03896, EC 4.2.1.35). Catalysed by 3-isopropylmalate/(R)-2-methylmalate dehydratase large subunit: Pogu_0067; 3-isopropylmalate/(R)-2-methylmalate dehydratase small subunit: Pogu_0062.
Step 3: 2-Methylmaleate => D-erythro-3-Methylmalate. 2-Methylmaleate + H2O <=> D-erythro-3-Methylmalate (R03898, EC 4.2.1.35). Catalysed by 3-isopropylmalate/(R)-2-methylmalate dehydratase large subunit: Pogu_0067; 3-isopropylmalate/(R)-2-methylmalate dehydratase small subunit: Pogu_0062.
Step 4: D-erythro-3-Methylmalate => 2-Oxobutanoate. 2-Oxobutanoate + CO2 + NADH + H+ <=> D-erythro-3-Methylmalate + NAD+ (R00994, EC 1.1.1.85). Catalysed by 3-isopropylmalate dehydrogenase: Pogu_0060.

Reaction sequence 15 (genes listed for only part of it)
Step 1: 3-Phospho-D-glycerate <=> 3-Phosphonooxypyruvate. 3-Phospho-D-glycerate + NAD+ <=> 3-Phosphonooxypyruvate + NADH + H+ (R01513, EC 1.1.1.95). Catalysed by D-3-phosphoglycerate dehydrogenase / 2-oxoglutarate reductase: Pogu_0396.
Step 2: 3-Phosphonooxypyruvate <=> O-Phospho-L-serine. Reaction R04173. No gene is listed for this step.
Step 3: O-Phospho-L-serine => L-Serine. O-Phospho-L-serine + H2O <=> L-Serine + Orthophosphate (R00582, EC 3.1.3.3). Catalysed by phosphoserine phosphatase: Pogu_0044.

Further reactions
L-Aspartate 4-semialdehyde => (2S,4S)-4-Hydroxy-2,3,4,5-tetrahydrodipicolinate. L-Aspartate 4-semialdehyde + Pyruvate <=> (2S,4S)-4-Hydroxy-2,3,4,5-tetrahydrodipicolinate + H2O (R10147, EC 4.3.3.7). Catalysed by 4-hydroxy-tetrahydrodipicolinate synthase: Pogu_1328.
N-Succinyl-LL-2,6-diaminoheptanedioate => LL-2,6-Diaminoheptanedioate. N-Succinyl-LL-2,6-diaminoheptanedioate + H2O <=> Succinate + LL-2,6-Diaminoheptanedioate (R02734, EC 3.5.1.18). Catalysed by succinyl-diaminopimelate desuccinylase: Pogu_0668.
L-Threonine => 2-Oxobutanoate. L-Threonine <=> 2-Oxobutanoate + Ammonia (R00996, EC 4.3.1.19). Catalysed by threonine dehydratase: Pogu_0681.
L-Methionine => S-Adenosyl-L-methionine. Orthophosphate + Diphosphate + S-Adenosyl-L-methionine <=> ATP + L-Methionine + H2O (R00177, EC 2.5.1.6). Catalysed by S-adenosylmethionine synthetase: Pogu_2532.
D-Fructose 1,6-bisphosphate <=> D-Glyceraldehyde 3-phosphate. D-Fructose 1,6-bisphosphate <=> Glycerone phosphate + D-Glyceraldehyde 3-phosphate (R01068, EC 4.1.2.13). Catalysed by fructose 1,6-bisphosphate aldolase/phosphatase: Pogu_2343.
(S)-1-Pyrroline-5-carboxylate => L-Proline. L-Proline + NADP+ <=> (S)-1-Pyrroline-5-carboxylate + NADPH + H+ (R01251, EC 1.5.1.2). Catalysed by pyrroline-5-carboxylate reductase: Pogu_2770.
Prephenate => Phenylpyruvate. Prephenate <=> Phenylpyruvate + H2O + CO2 (R01373, EC 4.2.1.51). Catalysed by prephenate dehydratase: Pogu_2378.
Phenylpyruvate => L-Phenylalanine. L-Phenylalanine + 2-Oxoglutarate <=> Phenylpyruvate + L-Glutamate (R00694, EC 2.6.1.1, 2.6.1.9). Catalysed by aspartate aminotransferase: Pogu_0084, Pogu_0222; histidinol-phosphate aminotransferase: Pogu_2325, Pogu_2365.
Prephenate => 3-(4-Hydroxyphenyl)pyruvate. Prephenate + NAD+ <=> 3-(4-Hydroxyphenyl)pyruvate + CO2 + NADH + H+ (R01728, EC 1.3.1.12). Catalysed by prephenate dehydrogenase: Pogu_0099.
3-(4-Hydroxyphenyl)pyruvate => L-Tyrosine. L-Tyrosine + 2-Oxoglutarate <=> 3-(4-Hydroxyphenyl)pyruvate + L-Glutamate (R00734, EC 2.6.1.1, 2.6.1.9). Catalysed by aspartate aminotransferase: Pogu_0084, Pogu_0222; histidinol-phosphate aminotransferase: Pogu_2325, Pogu_2365.
L-Arogenate => L-Phenylalanine. L-Arogenate <=> L-Phenylalanine + H2O + CO2 (R00691, EC 4.2.1.51). Catalysed by prephenate dehydratase: Pogu_2378.
D-Ribose 5-phosphate => 5-Phospho-alpha-D-ribose 1-diphosphate. ATP + D-Ribose 5-phosphate <=> AMP + 5-Phospho-alpha-D-ribose 1-diphosphate (R01049, EC 2.7.6.1). Catalysed by ribose-phosphate pyrophosphokinase: Pogu_0867.
3-Methyl-2-oxobutanoic acid => alpha-Isopropylmalate. alpha-Isopropylmalate + CoA <=> Acetyl-CoA + 3-Methyl-2-oxobutanoic acid + H2O (R01213, EC 2.3.3.13). Catalysed by 2-isopropylmalate synthase: Pogu_0027, Pogu_0061, Pogu_0065.
alpha-Isopropylmalate => (2R,3S)-3-Isopropylmalate. (2R,3S)-3-Isopropylmalate <=> alpha-Isopropylmalate (R10170, EC 4.2.1.33). Catalysed by 3-isopropylmalate/(R)-2-methylmalate dehydratase large subunit: Pogu_0067; 3-isopropylmalate/(R)-2-methylmalate dehydratase small subunit: Pogu_0062.
(2R,3S)-3-Isopropylmalate => 4-Methyl-2-oxopentanoate. (2R,3S)-3-Isopropylmalate + NAD+ <=> 4-Methyl-2-oxopentanoate + CO2 + NADH + H+ (R10052, EC 1.1.1.85). Catalysed by 3-isopropylmalate dehydrogenase: Pogu_0060.
L-Aspartate <=> Oxaloacetate. L-Aspartate + 2-Oxoglutarate <=> Oxaloacetate + L-Glutamate (R00355, EC 2.6.1.1). Catalysed by aspartate aminotransferase: Pogu_0084, Pogu_0222.
L-Aspartate => L-Asparagine. ATP + L-Aspartate + L-Glutamine + H2O <=> AMP + Diphosphate + L-Asparagine + L-Glutamate (R00578, EC 6.3.5.4). Catalysed by asparagine synthase (glutamine-hydrolysing): Pogu_1279.
L-Glutamate => L-Glutamine. ATP + L-Glutamate + Ammonia <=> ADP + Orthophosphate + L-Glutamine (R00253, EC 6.3.1.2). Catalysed by glutamine synthetase: Pogu_1175.
L-Glutamine => L-Glutamate. 2 L-Glutamate + NADP+ <=> L-Glutamine + 2-Oxoglutarate + NADPH + H+ (R00114, EC 1.4.1.13). Catalysed by glutamate synthase (NADPH) small chain: Pogu_0849.
Glycine <=> L-Serine. 5,10-Methylenetetrahydrofolate + Glycine + H2O <=> Tetrahydrofolate + L-Serine (R00945, EC 2.1.2.1). Catalysed by glycine hydroxymethyltransferase: Pogu_2442.
L-Serine => Pyruvate. L-Serine <=> Pyruvate + Ammonia (R00220, EC 4.3.1.19). Catalysed by threonine dehydratase: Pogu_0681.
(S)-1-Pyrroline-5-carboxylate => L-Proline. L-Proline + NAD+ <=> (S)-1-Pyrroline-5-carboxylate + NADH + H+ (R01248, EC 1.5.1.2). Catalysed by pyrroline-5-carboxylate reductase: Pogu_2770.
L-Histidinol => L-Histidine. L-Histidinol + 2 NAD+ + H2O <=> L-Histidine + 2 NADH + 2 H+ (R01158, EC 1.1.1.23). Catalysed by histidinol dehydrogenase: Pogu_2317.
L-Leucine <=> 4-Methyl-2-oxopentanoate. L-Leucine + 2-Oxoglutarate <=> 4-Methyl-2-oxopentanoate + L-Glutamate (R01090, EC 2.6.1.42). Catalysed by branched-chain amino acid aminotransferase: Pogu_0413.

This pathway is Biosynthesis of amino acids - Pyrobaculum oguniense.
KEGG pathway pog01230
Class: Pathway map

Modules complete in this genome
Valine/isoleucine biosynthesis, pyruvate => valine / 2-oxobutanoate => isoleucine (M00019)
Shikimate pathway, phosphoenolpyruvate + erythrose-4P => chorismate (M00022)
Tryptophan biosynthesis, chorismate => tryptophan (M00023)
Lysine biosynthesis, mediated by LysW, 2-aminoadipate => lysine (M00031)
Citrate cycle, first carbon oxidation, oxaloacetate => 2-oxoglutarate (M00010)
Glycolysis, core module involving three-carbon compounds (M00002)
PRPP biosynthesis, ribose-5P => PRPP (M00005)
Threonine biosynthesis, aspartate => homoserine => threonine (M00018)
Isoleucine biosynthesis, threonine => 2-oxobutanoate => isoleucine (M00570)
Pentose phosphate pathway, archaea, fructose-6P => ribose-5P (M00580)
Leucine biosynthesis, 2-oxoisovalerate => 2-oxoisocaproate (M00432)
Arginine biosynthesis, ornithine => arginine (M00844)
